One subsystem of Achromobacter xylosoxidans GCA_001559195.2 (cristalzucsd/Achromobacter_xylosoxidans), a genome-scale metabolic model of Achromobacter xylosoxidans: 13 reactions and 17 genes.
The model file names no subsystems; reactions are grouped by the subsystem or pathway that their identifiers have in BiGG, VMH, KEGG or MetaCyc, so a group may be only a fragment of its pathway.

1. Phosphoribosylpyrophosphate synthetase, EC 2.7.6.1
   Alpha-D-Ribose 5-phosphate + ATP <=> H+ + 5-Phospho-alpha-D-ribose 1-diphosphate + AMP  (cytoplasm)
   Genes: G_AMH05115__46__2 [AMH05115.2]

2. ATP phosphoribosyltransferase, EC 2.4.2.17
   ATP + 5-Phospho-alpha-D-ribose 1-diphosphate => 1-(5-Phosphoribosyl)-ATP + Diphosphate  (cytoplasm)
   Genes: G_AUZ19232__46__1 [AUZ19232.1] and G_AUZ19902__46__1 [AUZ19902.1]

3. Phosphoribosyl-ATP pyrophosphatase, EC 3.6.1.31
   1-(5-Phosphoribosyl)-ATP + H2O => 1-(5-Phosphoribosyl)-AMP + H+ + Diphosphate  (cytoplasm)
   Genes: G_AMH05685__46__1 [AMH05685.1]

4. Phosphoribosyl-AMP cyclohydrolase, EC 3.5.4.19
   1-(5-Phosphoribosyl)-AMP + H2O => 1-(5-Phosphoribosyl)-5-[(5-phosphoribosylamino)methylideneamino]imidazole-4-carboxamide  (cytoplasm)
   Genes: G_AMH05686__46__1 [AMH05686.1]

5. 1-(5-phosphoribosyl)-5-[(5-phosphoribosylamino)methylideneamino)imidazole-4-carboxamide isomerase, EC 5.3.1.16
   1-(5-Phosphoribosyl)-5-[(5-phosphoribosylamino)methylideneamino]imidazole-4-carboxamide <=> 5-[(5-phospho-1-deoxyribulos-1-ylamino)methylideneamino]-1-(5-phosphoribosyl)imidazole-4-carboxamide  (cytoplasm)
   Genes: G_AMH05688__46__1 [AMH05688.1]

6. Imidazole-glycerol-3-phosphate synthase, EC 4.1.3.-, 2.4.2.-
   L-Glutamine + 5-[(5-phospho-1-deoxyribulos-1-ylamino)methylideneamino]-1-(5-phosphoribosyl)imidazole-4-carboxamide => H+ + 5-Amino-1-(5-Phospho-D-ribosyl)imidazole-4-carboxamide + D-erythro-1-(Imidazol-4-yl)glycerol 3-phosphate + L-Glutamate  (cytoplasm)
   Genes: G_AUZ19231__46__1 [AUZ19231.1] and G_AMH05687__46__1 [AMH05687.1]

7. Imidazoleglycerol-phosphate dehydratase, EC 4.2.1.19
   D-erythro-1-(Imidazol-4-yl)glycerol 3-phosphate => 3-(Imidazol-4-yl)-2-oxopropyl phosphate + H2O  (cytoplasm)
   Genes: G_AMH05689__46__1 [AMH05689.1]

8. Histidinol-phosphate transaminase, EC 2.6.1.9
   L-Glutamate + 3-(Imidazol-4-yl)-2-oxopropyl phosphate => 2-Oxoglutarate + L-Histidinol phosphate  (cytoplasm)
   Genes: G_AMH05690__46__1 [AMH05690.1] or G_AMH06634__46__1 [AMH06634.1]

9. Histidinol-phosphatase, EC 3.1.3.15
   L-Histidinol phosphate + H2O => Phosphate + L-Histidinol  (cytoplasm)
   Genes: G_AMH06048__46__1 [AMH06048.1] or G_AUZ20421__46__1 [AUZ20421.1]

10. Histidinol dehydrogenase, EC 1.1.1.23
   2 NAD+ + H2O + L-Histidinol => 3 H+ + L-Histidine + 2 NADH  (cytoplasm)
   Genes: G_AMH05691__46__1 [AMH05691.1]

11. Histidase r, EC 4.3.1.3
   L-Histidine => Ammonium + Urocanate  (cytoplasm)
   Genes: G_AUZ19276__46__1 [AUZ19276.1]

12. Urocanase, EC 4.2.1.49
   H2O + Urocanate => 4-Imidazolone-5-propanoate  (cytoplasm)
   Genes: G_AMH05738__46__2 [AMH05738.2]

13. 4 Imidazolone 5 propanoate propionase
   H2O + 4-Imidazolone-5-propanoate => N-Formimino-L-glutamate  (cytoplasm)
   Genes: G_AUZ19277__46__1 [AUZ19277.1]

Genes: G_AUZ19232__46__1, G_AUZ19902__46__1, G_AMH05691__46__1, G_AMH05689__46__1, G_AMH05115__46__2, G_AMH05685__46__1, G_AMH05686__46__1, G_AMH05690__46__1, G_AMH06634__46__1, G_AMH06048__46__1, G_AUZ20421__46__1, G_AMH05738__46__2, G_AUZ19277__46__1, G_AUZ19231__46__1, G_AMH05687__46__1, G_AMH05688__46__1, G_AUZ19276__46__1

Subsystem: Histidine metabolism